A KEGG organism pathway
Organism: Methanobacterium sp. BRmetb2 (Prokaryotes > Archaea > Methanobacteriota > Methanobacterium)
Derived from the reference map by orthology, which does not show that the pathway is active here.

Genes
* CIT01_07515: 16S ribosomal RNA [K01977]
* CIT01_07525: 23S ribosomal RNA [K01980]
* rrf (CIT01_07530): 5S ribosomal RNA [K01985]
* CIT01_06555: 30S ribosomal protein S3ae [K02984]
* CIT01_08745: 30S ribosomal protein S4e [K02987]
* CIT01_10280: 30S ribosomal protein S6e [K02991]
* CIT01_09635: 30S ribosomal protein S8e [K02995]
* CIT01_01790: 30S ribosomal protein S17e [K02962]
* CIT01_06760: 30S ribosomal protein S19e [K02966]
* CIT01_10245: 30S ribosomal protein S24e [K02974]
* CIT01_04735: 30S ribosomal protein S27e [K02978]
* CIT01_10240: 30S ribosomal protein S27ae [K02977]
* CIT01_10300: 30S ribosomal protein S28e [K02979]
* CIT01_08895: 30S ribosomal protein S2 [K02967]
* CIT01_08710: 30S ribosomal protein S3 [K02982]
* CIT01_08845: 30S ribosomal protein S4 [K02986]
* rpsE (CIT01_08785): 30S ribosomal protein S5 [K02988]
* CIT01_03025: 30S ribosomal protein S7 [K02992]
* CIT01_08760: 30S ribosomal protein S8 [K02994]
* CIT01_08870: 30S ribosomal protein S9 [K02996]
* CIT01_03040: 30S ribosomal protein S10 [K02946]
* CIT01_08850: 30S ribosomal protein S11 [K02948]
* CIT01_03020: 30S ribosomal protein S12 [K02950]
* CIT01_08840: 30S ribosomal protein S13 [K02952]
* rps14P (CIT01_08755): 30S ribosomal protein S14 [K02954]
* CIT01_05460: 30S ribosomal protein S15 [K02956]
* CIT01_08730: 30S ribosomal protein S17 [K02961]
* rpsS (CIT01_08700): 30S ribosomal protein S19 [K02965]
* CIT01_08685: 50S ribosomal protein L4 [K02930]
* rpl7ae (CIT01_10305): 50S ribosomal protein L7ae [K02936]
* rplJ (CIT01_03500): 50S ribosomal protein L16 [K02866]
* CIT01_08825: 50S ribosomal protein L14e [K02875]
* CIT01_01225: 50S ribosomal protein L15e [K02877]
* CIT01_08860: 50S ribosomal protein L18e [K02883]
* CIT01_06730: 50S ribosomal protein L18a [K02944]
* CIT01_08775: 50S ribosomal protein L19e [K02885]
* CIT01_04835: 50S ribosomal protein L21e [K02889]
* CIT01_10295: 50S ribosomal protein L24e [K02896]
* CIT01_03010: 50S ribosomal protein L30e [K02908]
* CIT01_06740: 50S ribosomal protein L31e [K02910]
* CIT01_08770: 50S ribosomal protein L32e [K02912]
* CIT01_08815: 50S ribosomal protein L34e [K02915]
* CIT01_00850: 50S ribosomal protein L37e [K02922]
* rpl37ae (CIT01_01180): 50S ribosomal protein L37ae [K02921]
* CIT01_06745: 50S ribosomal protein L39e [K02924]
* CIT01_10470: 50S ribosomal protein L40e [K02927]
* CIT01_04740: 50S ribosomal protein L44e [K02929]
* CIT01_07075: 50S ribosomal protein L1 [K02863]
* CIT01_08695: 50S ribosomal protein L2 [K02886]
* rpl3p (CIT01_08680): 50S ribosomal protein L3 [K02906]
* CIT01_08750: 50S ribosomal protein L5 [K02931]
* CIT01_08765: 50S ribosomal protein L6 [K02933]
* CIT01_07080: 50S ribosomal protein L10 [K02864]
* CIT01_07070: 50S ribosomal protein L11 [K02867]
* rpl12p (CIT01_07085): 50S ribosomal protein P1 [K02869]
* CIT01_08865: 50S ribosomal protein L13 [K02871]
* CIT01_08735: 50S ribosomal protein L14 [K02874]
* CIT01_08795: 50S ribosomal protein L15 [K02876]
* CIT01_08780: 50S ribosomal protein L18 [K02881]
* CIT01_08705: 50S ribosomal protein L22 [K02890]
* CIT01_08690: 50S ribosomal protein L23 [K02892]
* CIT01_08740: 50S ribosomal protein L24 [K02895]
* rpmC (CIT01_08715): 50S ribosomal protein L29 [K02904]
* rpmD (CIT01_08790): 50S ribosomal protein L30 [K02907]

The pathway described above: Ribosome - Methanobacterium sp. BRmetb2
KEGG pathway mett03010
Class: Genetic Information Processing > Translation
